One subsystem of CP069317 (sDiegoMart/coralme), a genome-scale metabolic model of an organism or community that the file does not name: 9 reactions and 7 genes.
The model file names no subsystems; reactions are grouped by the subsystem or pathway that their identifiers have in BiGG, VMH, KEGG or MetaCyc, so a group may be only a fragment of its pathway.

1. 2-oxoisovalerate dehydrogenase (acylating; 4-methyl-2-oxopentaoate), EC 1.2.1.-, 1.2.1.25, 1.2.4.4, 1.8.1.4, 2.3.1.168
   NAD+ + CoA + 4-Methyl-2-oxopentanoate -> NADH + CO2 + Isovaleryl-CoA  (cytosol)
   Genes: G_PA14_35530 [JQN61_09050] and G_PA14_35520 [JQN61_09055] and G_PA14_35500 [JQN61_09060] and G_PA14_35490 [JQN61_09065]

2. 2-oxoisovalerate dehydrogenase (acylating; 3-methyl-2-oxobutanoate), EC 1.2.1.25, 1.2.4.4, 1.8.1.4, 2.3.1.168
   NAD+ + CoA + 3-Methyl-2-oxobutanoate -> NADH + CO2 + Isobutyryl-CoA  (cytosol)
   Genes: G_PA14_35530 [JQN61_09050] and G_PA14_35520 [JQN61_09055] and G_PA14_35500 [JQN61_09060] and G_PA14_35490 [JQN61_09065]

3. 2-oxoisovalerate dehydrogenase (acylating; 3-methyl-2-oxopentanoate), EC 1.2.1.-, 1.2.1.25, 1.2.4.4, 1.8.1.4, 2.3.1.168
   NAD+ + CoA + (S)-3-Methyl-2-oxopentanoate -> NADH + CO2 + 2-Methylbutanoyl-CoA  (cytosol)
   Genes: G_PA14_35530 [JQN61_09050] and G_PA14_35520 [JQN61_09055] and G_PA14_35500 [JQN61_09060] and G_PA14_35490 [JQN61_09065]

4. 2 Methylprop 2 enoyl CoA  2 Methylbut 2 enoyl CoA, EC 4.2.1.17
   H2O + Trans-2-Methylbut-2-enoyl-CoA <-> (S)-3-Hydroxy-2-methylbutyryl-CoA  (cytosol)

5. 3 hydroxyacyl CoA dehydrogenase  2 Methylacetoacetyl CoA, EC 1.1.1.178, 1.1.1.35
   NAD+ + (S)-3-Hydroxy-2-methylbutyryl-CoA <-> H+ + NADH + 2-Methyl-3-acetoacetyl-CoA  (cytosol)

6. 2-Methylacetyl-CoA thiolase, EC 2.3.1.16, 2.3.1.9
   CoA + 2-Methyl-3-acetoacetyl-CoA -> Acetyl-CoA + Propanoyl-CoA  (cytosol)

7. Methylcrotonoyl-CoA carboxylase, EC 6.4.1.4
   ATP + Bicarbonate + 3-Methylbut-2-enoyl-CoA -> ADP + Phosphate + H+ + 3-Methylglutaconyl-CoA  (cytosol)
   Genes: G_PA14_38460 [JQN61_07385] and G_PA14_38480 [JQN61_07395]

8. Methylglutaconyl-CoA hydratase, EC 4.2.1.18
   H2O + 3-Methylglutaconyl-CoA -> Hydroxymethylglutaryl CoA  (cytosol)
   Genes: G_PA14_38470 [JQN61_07390]

9. 3-hydroxyacyl-CoA dehydratase (3-hydroxyisobutyryl-CoA) (mitochondria), EC 4.2.1.17
   H2O + 2-Methylprop-2-enoyl-CoA -> (S)-3-Hydroxyisobutyryl-CoA  (cytosol)

Subsystem: Valine, leucine and isoleucine degradation